Purine and Pyrimidine Biosynthesis in Escherichia coli (genome 562.29101)
Subsystem of BiGGr 562_29101, a genome-scale metabolic model of Escherichia coli (genome 562.29101). It holds 26 reactions and 21 genes.
The model file names no subsystems; reactions are grouped by the subsystem or pathway that their identifiers have in BiGG, VMH, KEGG or MetaCyc, so a group may be only a fragment of its pathway.

1. dihydroorotase (DHORTS), EC 3.5.2.3
   (S)-dihydroorotate + H2O ⇌ N-carbamoyl-L-aspartate(2-) + hydron  (cytosol)
   Genes: HEONIOLP_00780

2. orotidine-5'-phosphate decarboxylase (OMPDC), EC 4.1.1.23
   hydron + orotidine 5'-phosphate(3-) → CO2 + uridine 5'-monophosphate(2-)  (cytosol)
   Genes: HEONIOLP_00449

3. GMP reductase (GMPR), EC 1.7.1.7
   guanosine 5'-monophosphate(2-) + 2 hydron + NADPH(4-) → IMP(2-) + NADP(3-) + ammonium  (cytosol)
   Genes: HEONIOLP_03933

4. IMP cyclohydrolase (IMPC), EC 2.1.2.3, 3.5.4.10
   H2O + IMP(2-) ⇌ 5-formamido-1-(5-phospho-D-ribosyl)imidazole-4-carboxamide(2-)  (cytosol)
   Genes: HEONIOLP_03357

5. phosphoribosylaminoimidazolecarboxamide formyltransferase (AICART), EC 2.1.2.3
   (6R)-10-formyltetrahydrofolate(2-) + 5-amino-1-(5-phospho-D-ribosyl)imidazole-4-carboxamide(2-) ⇌ 5-formamido-1-(5-phospho-D-ribosyl)imidazole-4-carboxamide(2-) + (6S)-5,6,7,8-tetrahydrofolate(2-)  (cytosol)
   Genes: HEONIOLP_03357

6. phosphoribosylglycinamide formyltransferase (GARFT), EC 2.1.2.2
   (6R)-10-formyltetrahydrofolate(2-) + N(1)-(5-phospho-beta-D-ribosyl)glycinamide(1-) ⇌ N(2)-formyl-N(1)-(5-phospho-beta-D-ribosyl)glycinamide(2-) + hydron + (6S)-5,6,7,8-tetrahydrofolate(2-)  (cytosol)
   Genes: HEONIOLP_01690

7. phosphoribosylformylglycinamidine synthase (PRFGS), EC 6.3.5.3
   ATP(4-) + N(2)-formyl-N(1)-(5-phospho-beta-D-ribosyl)glycinamide(2-) + L-glutamine + H2O → ADP(3-) + 2-formamido-N(1)-(5-O-phosphonato-beta-D-ribosyl)acetamidine + L-glutamate(1-) + hydron + phosphate  (cytosol)
   Genes: HEONIOLP_01749

8. phosphoribosylglycinamide synthase (PRAGSr), EC 6.3.4.13
   ATP(4-) + glycine + 5-phospho-beta-D-ribosylaminium(1-) ⇌ ADP(3-) + N(1)-(5-phospho-beta-D-ribosyl)glycinamide(1-) + hydron + phosphate  (cytosol)
   Genes: HEONIOLP_03356

9. GAR transformylase-T (GART), EC 2.1.2, 2.1.2.-
   ATP(4-) + formate + N(1)-(5-phospho-beta-D-ribosyl)glycinamide(1-) → ADP(3-) + N(2)-formyl-N(1)-(5-phospho-beta-D-ribosyl)glycinamide(2-) + hydron + phosphate  (cytosol)
   Genes: HEONIOLP_05041

10. IMP dehydrogenase (IMPD), EC 1.1.1.205
   H2O + IMP(2-) + NAD(1-) → hydron + NADH(2-) + 5'-xanthylate(2-)  (cytosol)
   Genes: HEONIOLP_01700

11. GMP synthase (GMPS2), EC 6.3.5.2
   ATP(4-) + L-glutamine + H2O + 5'-xanthylate(2-) → adenosine 5'-monophosphate(2-) + L-glutamate(1-) + guanosine 5'-monophosphate(2-) + 2 hydron + diphosphate(3-)  (cytosol)
   Genes: HEONIOLP_01699

12. adenylsuccinate lyase (ADSL1r), EC 4.3.2.2
   N(6)-(1,2-dicarboxylatoethyl)-AMP(4-) ⇌ adenosine 5'-monophosphate(2-) + fumarate(2-)  (cytosol)
   Genes: HEONIOLP_00644

13. adenylosuccinate lyase (ADSL2r), EC 4.3.2.2
   SAICAR(4-) ⇌ 5-amino-1-(5-phospho-D-ribosyl)imidazole-4-carboxamide(2-) + fumarate(2-)  (cytosol)
   Genes: HEONIOLP_00644

14. Fumarate dependent DHORD (DHORDfum), EC 1.3.98.1
   (S)-dihydroorotate + fumarate(2-) → orotate + succinate(2-)  (cytosol)

15. orotate phosphoribosyltransferase (ORPT), EC 2.4.2.10
   orotidine 5'-phosphate(3-) + diphosphate(3-) ⇌ orotate + 5-O-phosphonato-alpha-D-ribofuranosyl diphosphate(5-)  (cytosol)
   Genes: HEONIOLP_02863

16. glutamine phosphoribosyldiphosphate amidotransferase (GLUPRT), EC 2.4.2.14
   L-glutamine + H2O + 5-O-phosphonato-alpha-D-ribofuranosyl diphosphate(5-) → L-glutamate(1-) + diphosphate(3-) + 5-phospho-beta-D-ribosylaminium(1-)  (cytosol)
   Genes: HEONIOLP_01523

17. GMP synthase (GMPS), EC 6.3.5.2
   ATP(4-) + ammonium + 5'-xanthylate(2-) → adenosine 5'-monophosphate(2-) + guanosine 5'-monophosphate(2-) + 2 hydron + diphosphate(3-)  (cytosol)
   Genes: HEONIOLP_01699

18. adenylosuccinate synthase (ADSS), EC 6.3.4.4
   L-aspartate(1-) + GTP(4-) + IMP(2-) → N(6)-(1,2-dicarboxylatoethyl)-AMP(4-) + GDP(3-) + 2 hydron + phosphate  (cytosol)
   Genes: HEONIOLP_03587

19. dihydroorotic acid (menaquinone-8) (DHORD5)
   (S)-dihydroorotate + menaquinone-8 → menaquinol-8 + orotate  (cytosol)
   Genes: HEONIOLP_04817

20. phosphoribosylaminoimidazole carboxylase (mutase rxn) (AIRC3), EC 5.4.99.18
   5-amino-1-(5-phosphonato-D-ribosyl)imidazole-4-carboxylate ⇌ 5-carboxylatoamino-1-(5-O-phosphonato-D-ribosyl)imidazole(3-)  (cytosol)
   Genes: HEONIOLP_04337

21. dihydoorotic acid dehydrogenase (quinone8) (DHORD2)
   (S)-dihydroorotate + ubiquinone-8 → orotate + ubiquinol-8  (cytosol)
   Genes: HEONIOLP_04817

22. CTP synthase (glutamine) (CTPS2), EC 6.3.4.2
   ATP(4-) + L-glutamine + H2O + UTP(4-) → ADP(3-) + CTP(4-) + L-glutamate(1-) + 2 hydron + phosphate  (cytosol)
   Genes: HEONIOLP_01962

23. phosphoribosylaminoimidazolesuccinocarboxamide synthase (PRASCSi), EC 6.3.2.6
   5-amino-1-(5-phosphonato-D-ribosyl)imidazole-4-carboxylate + L-aspartate(1-) + ATP(4-) → SAICAR(4-) + ADP(3-) + hydron + phosphate  (cytosol)
   Genes: HEONIOLP_01663

24. yUMP synthetase (YUMPS)
   D-ribofuranose 5-phosphate(2-) + uracil ⇌ H2O + pseudouridine 5'-phosphate(2-)  (cytosol)
   Genes: HEONIOLP_01380

25. pseudouridine kinase (PSURIK)
   ATP(4-) + pseudouridine → ADP(3-) + hydron + pseudouridine 5'-phosphate(2-)  (cytosol)
   Genes: HEONIOLP_01381

26. Purine Nucleoside Phorphoramidase (PNSPA)
   N(epsilon)-(5'-guanylyl)-N(alpha)-acetyl-L-lysine methyl ester(1-) + H2O → guanosine 5'-monophosphate(2-) + N(alpha)-acetyl-L-lysine methyl ester(1+)  (cytosol)
   Genes: HEONIOLP_00740

Genes: HEONIOLP_00780, HEONIOLP_00449, HEONIOLP_04817, HEONIOLP_02863, HEONIOLP_03357, HEONIOLP_01700, HEONIOLP_04337, HEONIOLP_00644, HEONIOLP_01962, HEONIOLP_03587, HEONIOLP_01699, HEONIOLP_05041, HEONIOLP_01523, HEONIOLP_03933, HEONIOLP_01690, HEONIOLP_03356, HEONIOLP_01749, HEONIOLP_01663, HEONIOLP_01380, HEONIOLP_01381, HEONIOLP_00740